Path2Models BMID000000140766: Aflatoxin biosynthesis
Organism: Desulfovibrio desulfuricans (strain G20)
1 reaction and 1 gene.
The model assigns no subsystems; reactions are grouped by the KEGG pathway of their KEGG reaction, so a group may be only a fragment of its pathway. Arrows are two-way because the pipeline did not curate directions.

1. Acetyl-CoA:carbon-dioxide ligase (ADP-forming) (MNXR358_i), EC 6.4.1.2
   H(+) + malonyl-CoA(5-) + ADP + phosphate ⇌ acetyl-CoA(4-) + ATP + bicarbonate  (intracellular)
   Genes: Dde_1542